A KEGG organism pathway
Organism: Sphingomonas sp. AAP5 (Prokaryotes > Bacteria > Alphaproteobacteria > Sphingomonas)
Projected from a reference pathway through KEGG orthologs, so not all of it need apply to this organism.

## Reaction sequence 1 (genes listed for only part of it)
1. D-Glucose 1-phosphate => dTDP-glucose. dTTP + D-Glucose 1-phosphate <=> Diphosphate + dTDP-glucose (R02328, EC 2.7.7.24). Catalysed by glucose-1-phosphate thymidylyltransferase: rfbA (E2E30_14600).
2. dTDP-glucose => dTDP-4-oxo-6-deoxy-D-glucose. dTDP-glucose <=> dTDP-4-oxo-6-deoxy-D-glucose + H2O (R06513, EC 4.2.1.46). Catalysed by dTDP-glucose 4,6-dehydratase: rfbB (E2E30_14605).
3. dTDP-4-oxo-6-deoxy-D-glucose <=> dTDP-4-dehydro-beta-L-rhamnose (R06514, EC 5.1.3.13). Catalysed by dTDP-4-dehydrorhamnose 3,5-epimerase: E2E30_17225.
4. dTDP-4-dehydro-beta-L-rhamnose => dTDP-L-rhamnose. Reaction R02777. No gene is listed for this step.

The pathway described above: Polyketide sugar unit biosynthesis - Sphingomonas sp. AAP5
KEGG pathway saap00523
Class: Metabolism > Metabolism of terpenoids and polyketides
